One subsystem of EintestinalisATCC50506 (maureencarey/paradigm), a genome-scale metabolic model of an organism or community that the file does not name: 3 reactions and 1 gene.
The model file names no subsystems; reactions are grouped by the subsystem or pathway that their identifiers have in BiGG, VMH, KEGG or MetaCyc, so a group may be only a fragment of its pathway.

- Ferredoxin (reduced form 4:2) + 3 H+ + NADH → Ferredoxin (oxidized form 4:2) + 2 Hydrogen + NAD+ in the cytosol. Ferredoxin NADH linked hydrogenase, encoded by Eint_051010-t26_1-p1. MetaNetX MNXR100759.
- Ferredoxin (reduced form 4:2) + 2 H+ → Ferredoxin (oxidized form 4:2) + Hydrogen in the cytosol. Official Name Ferredoxin hydrogenase, encoded by Eint_051010-t26_1-p1. MetaNetX MNXR100761.
- 3 ADP [cytosol] + 10 H+ [extracellular space] + 3 Phosphate [cytosol] → 3 ATP [cytosol] + 3 H2O [cytosol] + 7 H+ [cytosol]. ATP synthase (10 protons for three ATP), no gene assigned. MetaNetX MNXR96134.

Subsystem: Energy Metabolism